One subsystem of Path2Models BMID000000140534, a genome-scale metabolic model of Bacillus selenitireducens (strain ATCC 700615 / DSM 15326 / MLS10): 6 reactions and 13 genes.
The model assigns no subsystems; reactions are grouped by the KEGG pathway of their KEGG reaction, so a group may be only a fragment of its pathway. Arrows are two-way because the pipeline did not curate directions.

reaction | equation | compartment | EC | gene rule | PMID
(S)-3-Hydroxybutanoyl-CoA hydro-lyase | H2O + crotonoyl-CoA(4-) <-> (S)-3-hydroxybutanoyl-CoA(4-) | intracellular | 4.2.1.-, 4.2.1.116, 4.2.1.17, 4.2.1.55 | Bsel_1394 or MetaCyc_GHLG_1456_MONOMER or MetaCyc_GHLG_1704_MONOMER or MetaCyc_GHLG_3312_MONOMER | -
(S)-3-Hydroxybutanoyl-CoA:NADP+ oxidoreductase | H(+) + acetoacetyl-CoA(4-) + NADPH <-> (S)-3-hydroxybutanoyl-CoA(4-) + NADP(+) | intracellular | 1.1.1.157, 1.1.1.35 | Bsel_3190 or Bsel_1140 | -
Acetyl-CoA:acetyl-CoA C-acetyltransferase | CoA + acetoacetyl-CoA(4-) <-> 2 acetyl-CoA(4-) | intracellular | 2.3.1.16, 2.3.1.9 | Bsel_3191 | -
Succinyl-CoA:acetyl-CoA C-acyltransferase | CoA + 3-oxoadipyl-CoA(5-) <-> acetyl-CoA(4-) + succinyl-CoA(5-) | intracellular | 2.3.1.-, 2.3.1.16, 2.3.1.174 | Bsel_1141 | -
acetaldehyde:NAD+ oxidoreductase (CoA-acetylating) | H(+) + NADH(2-) + acetyl-CoA(4-) <-> CoA + acetaldehyde + NAD(+) | intracellular | 1.2.1.10 | Bsel_1978 or MetaCyc_GHLG_2120_MONOMER or MetaCyc_GHLG_2870_MONOMER or MetaCyc_GHLG_3206_MONOMER | -
R03966 | (3E)-2-oxohex-3-enedioate <-> (3E)-2-oxohex-3-enedioate | intracellular | 5.3.2.-, 5.3.2.6 | Bsel_3215 | -

Genes: Bsel_1394, MetaCyc_GHLG_1456_MONOMER, MetaCyc_GHLG_1704_MONOMER, MetaCyc_GHLG_3312_MONOMER, Bsel_3191, Bsel_3190, Bsel_1140, Bsel_1141, Bsel_3215, Bsel_1978, MetaCyc_GHLG_2120_MONOMER, MetaCyc_GHLG_2870_MONOMER, MetaCyc_GHLG_3206_MONOMER

Subsystem: Benzoate degradation